Aromatic Acid Breakdown in an organism or community that the file does not name
Subsystem of SRR9219946.asm1 (Gibbons-Lab/2021_microbiome_course_data), a genome-scale metabolic model of an organism or community that the file does not name. It holds 4 reactions and 8 genes.
The model file names no subsystems; reactions are grouped by the subsystem or pathway that their identifiers have in BiGG, VMH, KEGG or MetaCyc, so a group may be only a fragment of its pathway.

- 3 Hydroxyphenylacetic acid C8H8O3 [periplasm] + H+ [periplasm] -> 3 Hydroxyphenylacetic acid C8H8O3 [cytosol] + H+ [cytosol]. HPA permease, encoded by k141_148_108. MetaNetX MNXR94898.
- 3 Hydroxyphenylacetic acid C8H8O3 + H+ + NADH + O2 -> 3-4-Dihydroxyphenylacetate + H2O + NAD+ in the cytosol. HPA monooxygenase (EC 1.14.13.3, 1.14.14.9), encoded by k141_148_105 and k141_148_106. KEGG R03299; MetaNetX MNXR94899.
- 5-Carboxy-2-oxohept-3-enedioate + H+ -> 2-Hydroxyhepta-2-4-dienedioate + CO2 in the cytosol. OPET decarboxylase, encoded by k141_148_114. MetaNetX MNXR142617.
- Phenylacetic acid [extracellular space] <-> Phenylacetic acid [periplasm]. Phenylacetic acid transport via outer membrane porin, encoded by k141_117_131 or k141_131_36 or k141_211_69 or k141_30_62. MetaNetX MNXR102320.